MegaModel for ASV00057 from 10 GCFs (ModelSEED/ProjectNotebooks): Glycerophospholipid metabolism (part 1 of 2)
Organism: Limosilactobacillus reuteri MM4-1A
154 reactions and 12 genes.
The model file names no subsystems; reactions are grouped by the subsystem or pathway that their identifiers have in BiGG, VMH, KEGG or MetaCyc, so a group may be only a fragment of its pathway.

1. 14-methyl-hexa-decanoyl-ACP[acyl-carrier-protein] transferase, EC 2.3.1.180
   14-methyl-hexa-decanoyl-ACP + CoA <-> acyl carrier protein + fa12coa,Anteiso-C17:0 CoA Anteisoheptadecanoyl-CoA  (cytosol)
   Genes: 548485.3.peg.1327
   MetaNetX MNXR53361

2. 2-methylbutanoyl-CoA[acyl-carrier-protein] transferase, EC 2.3.1.180
   2-methylbutanoyl-CoA(4-) + acyl carrier protein <-> 2-methylbutanoyl-ACP,2-methylbutyryl-ACP + CoA  (cytosol)
   Genes: 548485.3.peg.1327
   MetaNetX MNXR53357

3. 12-methyl-tetra-decanoyl-ACP[acyl-carrier-protein] transferase, EC 2.3.1.180
   12-methyl-tetra-decanoyl-ACP + CoA <-> acyl carrier protein + fa4coa,Anteiso-C15:0 CoA Anteisopentadecanoyl-CoA  (cytosol)
   Genes: 548485.3.peg.1327
   MetaNetX MNXR53360

4. 2-methylpropionyl-CoA[acyl-carrier-protein] transferase, EC 2.3.1.180
   isobutyryl-CoA(4-) + acyl carrier protein <-> 2-methylpropionyl-ACP,isobutyryl-ACP + CoA  (cytosol)
   Genes: 548485.3.peg.1327
   MetaNetX MNXR53359

5. 14-methyl-pentadecanoyl-ACP[acyl-carrier-protein] transferase, EC 2.3.1.180
   14-methyl-pentadecanoyl-ACP + CoA <-> acyl carrier protein + fa6coa,Iso-C16:0 CoA Isohexadecanoyl-CoA  (cytosol)
   Genes: 548485.3.peg.1327
   MetaNetX MNXR53365

6. 15-methyl-hexa-decanoyl-ACP[acyl-carrier-protein] transferase, EC 2.3.1.180
   15-methyl-hexa-decanoyl-ACP + CoA <-> acyl carrier protein + fa11coa, Iso-C17:0 CoA Isoheptadecanoyl-CoA  (cytosol)
   Genes: 548485.3.peg.1327
   MetaNetX MNXR53363

7. 13-methyl-tetra-decanoyl-ACP[acyl-carrier-protein] transferase, EC 2.3.1.180
   13-methyl-tetra-decanoyl-ACP + CoA <-> acyl carrier protein + fa3coa,Iso-C15:0 CoA Isopentadecanoyl-CoA  (cytosol)
   Genes: 548485.3.peg.1327
   MetaNetX MNXR53362

8. 12-methyl-tridecanoyl-ACP[acyl-carrier-protein] transferase, EC 2.3.1.180
   12-methyl-tridecanoyl-ACP + CoA <-> acyl carrier protein + fa1coa,Iso-C14:0 CoA Isotetradecanoyl-CoA  (cytosol)
   Genes: 548485.3.peg.1327
   MetaNetX MNXR53364

9. 3-methylbutanoyl-CoA[acyl-carrier-protein] transferase, EC 2.3.1.180
   Isovaleryl-CoA + acyl carrier protein <-> 3-methylbutanoyl-ACP,isovaleryl-ACP + CoA  (cytosol)
   Genes: 548485.3.peg.1327
   MetaNetX MNXR53358

10. hexadecanoyl-ACP[acyl-carrier-protein] transferase, EC 2.3.1.180
   CoA + Palmitoyl-ACP (n-C16:0ACP) <-> acyl carrier protein + Palmitoyl-CoA (n-C16:0CoA)  (cytosol)
   Genes: 548485.3.peg.1327
   MetaNetX MNXR78083

11. stearyl-ACP[acyl-carrier-protein] transferase, EC 2.3.1.180
   CoA + Octadecanoyl-ACP (n-C18:0ACP) <-> acyl carrier protein + Stearoyl-CoA (n-C18:0CoA)  (cytosol)
   Genes: 548485.3.peg.1327
   MetaNetX MNXR53368

12. tetradecanoyl-ACP[acyl-carrier-protein] transferase, EC 2.3.1.180
   CoA + Myristoyl-ACP (n-C14:0ACP) <-> acyl carrier protein + Tetradecanoyl-CoA (n-C14:0CoA)  (cytosol)
   Genes: 548485.3.peg.1327
   MetaNetX MNXR53366

13. myristoyl-1-acylglycerol-3-phosphate O-acyltransferase, EC 2.3.1.51
   1-tetradecanoyl-sn-glycerol 3-phosphate + Tetradecanoyl-CoA (n-C14:0CoA) -> 1,2-ditetradecanoyl-sn-glycerol 3-phosphate + CoA  (cytosol)
   Genes: 548485.3.peg.1070
   MetaNetX MNXR94333

14. CDP-diacylglycerol synthetase (n-C14:0), EC 2.7.7.41
   CTP + H+ + 1,2-ditetradecanoyl-sn-glycerol 3-phosphate -> CDP-1,2-ditetradecanoylglycerol + Diphosphate  (cytosol)
   Genes: 548485.3.peg.1079
   MetaNetX MNXR82152

15. Phosphatidylglycerol synthase (n-C14:0), EC 2.7.8.5
   CDP-1,2-ditetradecanoylglycerol + Glycerol 3-phosphate -> CMP + H+ + Phosphatidylglycerophosphate (ditetradecanoyl, n-C14:0)  (cytosol)
   Genes: 548485.3.peg.519
   MetaNetX MNXR69693

16. phosphatidylglycerol phosphate phosphatase (n-C14:0), EC 3.1.3.27
   Phosphatidylglycerophosphate (ditetradecanoyl, n-C14:0) + H2O -> Phosphatidylglycerol (ditetradecanoyl, n-C14:0) + phosphate  (cytosol)
   Genes: 548485.3.peg.1358
   MetaNetX MNXR94243

17. myristoyl-cardiolipin synthase, EC 2.7.8.-
   2 Phosphatidylglycerol (ditetradecanoyl, n-C14:0) <-> cardiolipin (tetratetradecanoyl, n-C14:0) + Glycerol  (cytosol)
   Genes: 548485.3.peg.292
   MetaNetX MNXR94338

18. palmitoyl-cardiolipin synthase, EC 2.7.8.-
   2 Phosphatidylglycerol (dihexadecanoyl, n-C16:0) <-> cardiolipin (tetrahexadecanoyl, n-C16:0) + Glycerol  (cytosol)
   Genes: 548485.3.peg.292
   MetaNetX MNXR80553

19. stearoyl-cardiolipin synthase, EC 2.7.8.-
   2 Phosphatidylglycerol (dioctadecanoyl, n-C18:0) <-> cardiolipin (tetraoctadecanoyl, n-C18:0) + Glycerol  (cytosol)
   Genes: 548485.3.peg.292
   MetaNetX MNXR80555

20. anteisopentadecanoyl-cardiolipin synthase, EC 2.7.8.-
   2 Phosphatidylglycerol (12-methyl-tetradecanoyl, anteiso-C15) <-> cardiolipin (12-methyl-tetradecanoyl, anteiso-C15) + Glycerol  (cytosol)
   Genes: 548485.3.peg.292
   MetaNetX MNXR80560

21. anteisoheptadecanoyl-cardiolipin synthase, EC 2.7.8.-
   2 Phosphatidylglycerol (14-methyl-hexadecanoyl, anteiso-C17) <-> cardiolipin (14-methyl-hexadecanoyl, anteiso-C17) + Glycerol  (cytosol)
   Genes: 548485.3.peg.292
   MetaNetX MNXR80557

22. isotetradecanoyl-cardiolipin synthase, EC 2.7.8.-
   2 Phosphatidylglycerol (12-methyltridecanoyl, iso-C14) <-> cardiolipin (12-methyl-tridecanoyl, iso-C14) + Glycerol  (cytosol)
   Genes: 548485.3.peg.292
   MetaNetX MNXR80558

23. isopentadecanoyl-cardiolipin synthase, EC 2.7.8.-
   2 Phosphatidylglycerol (13-methyltetradecanoyl, iso-C15) <-> cardiolipin (13-methyl-tetradecanoyl, iso-C15) + Glycerol  (cytosol)
   Genes: 548485.3.peg.292
   MetaNetX MNXR80559

24. isohexadecanoyl-cardiolipin synthase, EC 2.7.8.-
   2 Phosphatidylglycerol (14-methylpentadecanoyl, iso-C16) <-> cardiolipin (14-methyl-pentadecanoyl, iso-C16) + Glycerol  (cytosol)
   Genes: 548485.3.peg.292
   MetaNetX MNXR80561

25. isoheptadecanoyl-cardiolipin synthase, EC 2.7.8.-
   2 Phosphatidylglycerol (15-methyl-hexadecanoyl, iso-C17) <-> cardiolipin (15-methyl-hexadecanoyl, iso-C17) + Glycerol  (cytosol)
   Genes: 548485.3.peg.292
   MetaNetX MNXR80556

26. stearoyl-1-acylglycerol-3-phosphate O-acyltransferase, EC 2.3.1.51
   1-octadecanoyl-sn-glycerol 3-phosphate + Stearoyl-CoA (n-C18:0CoA) -> 1,2-dioctadecanoyl-sn-glycerol 3-phosphate + CoA  (cytosol)
   Genes: 548485.3.peg.1070
   MetaNetX MNXR94334

27. CDP-diacylglycerol synthetase (n-C18:0), EC 2.7.7.41
   CTP + H+ + 1,2-dioctadecanoyl-sn-glycerol 3-phosphate -> CDP-1,2-dioctadecanoylglycerol + Diphosphate  (cytosol)
   Genes: 548485.3.peg.1079
   MetaNetX MNXR82154

28. Phosphatidylglycerol synthase (n-C18:0), EC 2.7.8.5
   CDP-1,2-dioctadecanoylglycerol + Glycerol 3-phosphate -> CMP + H+ + Phosphatidylglycerophosphate (dioctadecanoyl, n-C18:0)  (cytosol)
   Genes: 548485.3.peg.519
   MetaNetX MNXR69698

29. phosphatidylglycerol phosphate phosphatase (n-C18:0), EC 3.1.3.27
   Phosphatidylglycerophosphate (dioctadecanoyl, n-C18:0) + H2O -> Phosphatidylglycerol (dioctadecanoyl, n-C18:0) + phosphate  (cytosol)
   Genes: 548485.3.peg.1358
   MetaNetX MNXR69686

30. Phosphatidylserine syntase (n-C18:0), EC 2.7.8.8
   CDP-1,2-dioctadecanoylglycerol + L-serine -> CMP + H+ + phosphatidylserine (dioctadecanoyl, n-C18:0)  (cytosol)
   MetaNetX MNXR69817

31. Phosphatidylserine decarboxylase (n-C18:0), EC 4.1.1.65
   phosphatidylserine (dioctadecanoyl, n-C18:0) + H+ -> phosphatidylethanolamine (dioctadecanoyl, n-C18:0) + CO2  (cytosol)
   MetaNetX MNXR69806

32. palmitoyl-1-acylglycerol-3-phosphate O-acyltransferase, EC 2.3.1.51
   1-hexadecanoyl-sn-glycerol 3-phosphate + Palmitoyl-CoA (n-C16:0CoA) -> 1,2-dihexadecanoyl-sn-glycerol 3-phosphate + CoA  (cytosol)
   Genes: 548485.3.peg.1070
   MetaNetX MNXR94332

33. CDP-diacylglycerol synthetase (n-C16:0), EC 2.7.7.41
   CTP + H+ + 1,2-dihexadecanoyl-sn-glycerol 3-phosphate -> CDP-1,2-dihexadecanoylglycerol + Diphosphate  (cytosol)
   Genes: 548485.3.peg.1079
   MetaNetX MNXR82153

34. Phosphatidylglycerol synthase (n-C16:0), EC 2.7.8.5
   CDP-1,2-dihexadecanoylglycerol + Glycerol 3-phosphate -> CMP + H+ + Phosphatidylglycerophosphate (dihexadecanoyl, n-C16:0)  (cytosol)
   Genes: 548485.3.peg.519
   MetaNetX MNXR69695

35. phosphatidylglycerol phosphate phosphatase (n-C16:0), EC 3.1.3.27
   Phosphatidylglycerophosphate (dihexadecanoyl, n-C16:0) + H2O -> Phosphatidylglycerol (dihexadecanoyl, n-C16:0) + phosphate  (cytosol)
   Genes: 548485.3.peg.1358
   MetaNetX MNXR69683

36. isotetradecanoyl-1-acylglycerol-3-phosphate O-acyltransferase, EC 2.3.1.51
   1-isotetradecanoyl-sn-glycerol 3-phosphate (12-methyl-tridecanoyl, iso-C14) + fa1coa,Iso-C14:0 CoA Isotetradecanoyl-CoA -> 1,2-diisotetradecanoyl-sn-glycerol 3-phosphate (12-methyl-tridecanoyl, iso-C14) + CoA + H+  (cytosol)
   Genes: 548485.3.peg.1070
   MetaNetX MNXR28673

37. isotetradecanoyl-phosphatidate cytidylyltransferase, EC 2.7.7.41
   CTP + H+ + 1,2-diisotetradecanoyl-sn-glycerol 3-phosphate (12-methyl-tridecanoyl, iso-C14) -> CDP-1,2-diisotetradecanoylglycerol (12-methyl-tridecanoyl, iso-C14) + Diphosphate  (cytosol)
   Genes: 548485.3.peg.1079
   MetaNetX MNXR80503

38. isotetradecanoyl-CDPdiacylglycerolsn-glycerol-3-phosphate 3-phosphatidyltransferase, EC 2.7.8.5
   CDP-1,2-diisotetradecanoylglycerol (12-methyl-tridecanoyl, iso-C14) + Glycerol 3-phosphate -> CMP + H+ + Phosphatidylglycerophosphate (12-methyltridecanoyl, iso-C14)  (cytosol)
   Genes: 548485.3.peg.519
   MetaNetX MNXR28718

39. isotetradecanoyl-Phosphatidylglycerophosphate phosphohydrolase, EC 3.1.3.27
   Phosphatidylglycerophosphate (12-methyltridecanoyl, iso-C14) + H2O -> Phosphatidylglycerol (12-methyltridecanoyl, iso-C14) + phosphate  (cytosol)
   Genes: 548485.3.peg.1358
   MetaNetX MNXR28724

40. isotetradecanoyl-glycerol-3-phosphate O-acyltransferase, EC 2.3.1.15
   Glycerol 3-phosphate + H+ + fa1coa,Iso-C14:0 CoA Isotetradecanoyl-CoA -> 1-isotetradecanoyl-sn-glycerol 3-phosphate (12-methyl-tridecanoyl, iso-C14) + CoA  (cytosol)
   Genes: 548485.3.peg.1170 and 548485.3.peg.1527
   MetaNetX MNXR28664

41. isopentadecanoyl-1-acylglycerol-3-phosphate O-acyltransferase, EC 2.3.1.51
   1-isopentadecanoyl-sn-glycerol 3-phosphate (13-methyl-tetradecanoyl, iso-C15) + fa3coa,Iso-C15:0 CoA Isopentadecanoyl-CoA -> 1,2-diisopentadecanoyl-sn-glycerol 3-phosphate (13-methyl-tetradecanoyl, iso-C15) + CoA + H+  (cytosol)
   Genes: 548485.3.peg.1070
   MetaNetX MNXR28674

42. isopentadecanoyl-phosphatidate cytidylyltransferase, EC 2.7.7.41
   CTP + H+ + 1,2-diisopentadecanoyl-sn-glycerol 3-phosphate (13-methyl-tetradecanoyl, iso-C15) -> CDP-1,2-diisopentadecanoylglycerol (13-methyl-tetradecanoyl, iso-C15) + Diphosphate  (cytosol)
   Genes: 548485.3.peg.1079
   MetaNetX MNXR80504

43. isopentadecanoyl-CDPdiacylglycerolsn-glycerol-3-phosphate 3-phosphatidyltransferase, EC 2.7.8.5
   CDP-1,2-diisopentadecanoylglycerol (13-methyl-tetradecanoyl, iso-C15) + Glycerol 3-phosphate -> CMP + H+ + Phosphatidylglycerophosphate (13-methyltetradecanoyl, iso-C15)  (cytosol)
   Genes: 548485.3.peg.519
   MetaNetX MNXR28719

44. isopentadecanoyl-Phosphatidylglycerophosphate phosphohydrolase, EC 3.1.3.27
   Phosphatidylglycerophosphate (13-methyltetradecanoyl, iso-C15) + H2O -> Phosphatidylglycerol (13-methyltetradecanoyl, iso-C15) + phosphate  (cytosol)
   Genes: 548485.3.peg.1358
   MetaNetX MNXR28725

45. isopentadecanoyl-glycerol-3-phosphate O-acyltransferase, EC 2.3.1.15
   Glycerol 3-phosphate + H+ + fa3coa,Iso-C15:0 CoA Isopentadecanoyl-CoA -> 1-isopentadecanoyl-sn-glycerol 3-phosphate (13-methyl-tetradecanoyl, iso-C15) + CoA  (cytosol)
   Genes: 548485.3.peg.1170 and 548485.3.peg.1527
   MetaNetX MNXR28665

46. isoheptadecanoyl-1-acylglycerol-3-phosphate O-acyltransferase, EC 2.3.1.51
   1-isoheptadecanoyl-sn-glycerol 3-phosphate (15-methyl-hexadecanoyl, iso-C17) + fa11coa, Iso-C17:0 CoA Isoheptadecanoyl-CoA -> 1,2-diisoheptadecanoyl-sn-glycerol 3-phosphate (15-methyl-hexadecanoyl, iso-C17) + CoA  (cytosol)
   Genes: 548485.3.peg.1070
   MetaNetX MNXR28672

47. isoheptadecanoyl-phosphatidate cytidylyltransferase, EC 2.7.7.41
   CTP + H+ + 1,2-diisoheptadecanoyl-sn-glycerol 3-phosphate (15-methyl-hexadecanoyl, iso-C17) -> CDP-1,2-diisoheptadecanoylglycerol (15-methyl-hexadecanoyl, iso-C17) + Diphosphate  (cytosol)
   Genes: 548485.3.peg.1079
   MetaNetX MNXR80501

48. isoheptadecanoyl-CDPdiacylglycerolsn-glycerol-3-phosphate 3-phosphatidyltransferase, EC 2.7.8.5
   CDP-1,2-diisoheptadecanoylglycerol (15-methyl-hexadecanoyl, iso-C17) + Glycerol 3-phosphate -> CMP + H+ + Phosphatidylglycerophosphate (15-methyl-hexadecanoyl, iso-C17)  (cytosol)
   Genes: 548485.3.peg.519
   MetaNetX MNXR28716

49. isoheptadecanoyl-Phosphatidylglycerophosphate phosphohydrolase, EC 3.1.3.27
   Phosphatidylglycerophosphate (15-methyl-hexadecanoyl, iso-C17) + H2O -> Phosphatidylglycerol (15-methyl-hexadecanoyl, iso-C17) + phosphate  (cytosol)
   Genes: 548485.3.peg.1358
   MetaNetX MNXR28722

50. isoheptadecanoyl-CDPdiacylglycerol-serine O-phosphatidyltransferase, EC 2.7.8.8
   CDP-1,2-diisoheptadecanoylglycerol (15-methyl-hexadecanoyl, iso-C17) + L-serine -> CMP + H+ + Phosphatidylserine (15-methyl-hexadecanoyl, iso-C17)  (cytosol)
   MetaNetX MNXR28683

51. isoheptadecanoyl-phosphatidylserine decarboxylase, EC 4.1.1.65
   Phosphatidylserine (15-methyl-hexadecanoyl, iso-C17) + H+ -> Phosphatidylethanolamine (15-methyl-hexadecanoyl, iso-C17) + CO2  (cytosol)
   MetaNetX MNXR28689

52. isoheptadecanoyl-glycerol-3-phosphate O-acyltransferase, EC 2.3.1.15
   Glycerol 3-phosphate + fa11coa, Iso-C17:0 CoA Isoheptadecanoyl-CoA -> 1-isoheptadecanoyl-sn-glycerol 3-phosphate (15-methyl-hexadecanoyl, iso-C17) + CoA  (cytosol)
   Genes: 548485.3.peg.1170 and 548485.3.peg.1527
   MetaNetX MNXR28662

53. isohexadecanoyl-1-acylglycerol-3-phosphate O-acyltransferase, EC 2.3.1.51
   1-isohexadecanoyl-sn-glycerol 3-phosphate (14-methyl-pentadecanoyl, iso-C16) + fa6coa,Iso-C16:0 CoA Isohexadecanoyl-CoA -> 1,2-diisohexadecanoyl-sn-glycerol 3-phosphate (14-methyl-pentadecanoyl, iso-C16) + CoA + H+  (cytosol)
   Genes: 548485.3.peg.1070
   MetaNetX MNXR28676

54. isohexadecanoyl-phosphatidate cytidylyltransferase, EC 2.7.7.41
   CTP + H+ + 1,2-diisohexadecanoyl-sn-glycerol 3-phosphate (14-methyl-pentadecanoyl, iso-C16) -> CDP-1,2-diisohexadecanoylglycerol (14-methyl-pentadecanoyl, iso-C16) + Diphosphate  (cytosol)
   Genes: 548485.3.peg.1079
   MetaNetX MNXR80506

55. isohexadecanoyl-CDPdiacylglycerolsn-glycerol-3-phosphate 3-phosphatidyltransferase, EC 2.7.8.5
   CDP-1,2-diisohexadecanoylglycerol (14-methyl-pentadecanoyl, iso-C16) + Glycerol 3-phosphate -> CMP + H+ + Phosphatidylglycerophosphate (14-methylpentadecanoyl, iso-C16)  (cytosol)
   Genes: 548485.3.peg.519
   MetaNetX MNXR28721

56. isohexadecanoyl-Phosphatidylglycerophosphate phosphohydrolase, EC 3.1.3.27
   Phosphatidylglycerophosphate (14-methylpentadecanoyl, iso-C16) + H2O -> Phosphatidylglycerol (14-methylpentadecanoyl, iso-C16) + phosphate  (cytosol)
   Genes: 548485.3.peg.1358
   MetaNetX MNXR28727

57. isohexadecanoyl-glycerol-3-phosphate O-acyltransferase, EC 2.3.1.15
   Glycerol 3-phosphate + H+ + fa6coa,Iso-C16:0 CoA Isohexadecanoyl-CoA -> 1-isohexadecanoyl-sn-glycerol 3-phosphate (14-methyl-pentadecanoyl, iso-C16) + CoA  (cytosol)
   Genes: 548485.3.peg.1170 and 548485.3.peg.1527
   MetaNetX MNXR28667

58. anteisopentadecanoyl-1-acylglycerol-3-phosphate O-acyltransferase, EC 2.3.1.51
   1-anteisopentadecanoyl-sn-glycerol 3-phosphate (12-methyl-tetradecanoyl, anteiso-C15) + fa4coa,Anteiso-C15:0 CoA Anteisopentadecanoyl-CoA -> 1,2-dianteisopentadecanoyl-sn-glycerol 3-phosphate (12-methyl-tetradecanoyl, anteiso-C15) + CoA + H+  (cytosol)
   Genes: 548485.3.peg.1070
   MetaNetX MNXR28675

59. anteisopentadecanoyl-phosphatidate cytidylyltransferase, EC 2.7.7.41
   CTP + H+ + 1,2-dianteisopentadecanoyl-sn-glycerol 3-phosphate (12-methyl-tetradecanoyl, anteiso-C15) -> CDP-1,2-dianteisopentadecanoylglycerol (12-methyl-tetradecanoyl, anteiso-C15) + Diphosphate  (cytosol)
   Genes: 548485.3.peg.1079
   MetaNetX MNXR80505

60. anteisopentadecanoyl-CDPdiacylglycerolsn-glycerol-3-phosphate 3-phosphatidyltransferase, EC 2.7.8.5
   CDP-1,2-dianteisopentadecanoylglycerol (12-methyl-tetradecanoyl, anteiso-C15) + Glycerol 3-phosphate -> CMP + H+ + Phosphatidylglycerophosphate (12-methyl-tetradecanoyl, anteiso-C15)  (cytosol)
   Genes: 548485.3.peg.519
   MetaNetX MNXR28720

61. anteisopentadecanoyl-Phosphatidylglycerophosphate phosphohydrolase, EC 3.1.3.27
   Phosphatidylglycerophosphate (12-methyl-tetradecanoyl, anteiso-C15) + H2O -> Phosphatidylglycerol (12-methyl-tetradecanoyl, anteiso-C15) + phosphate  (cytosol)
   Genes: 548485.3.peg.1358
   MetaNetX MNXR28726

62. anteisopentadecanoyl-glycerol-3-phosphate O-acyltransferase, EC 2.3.1.15
   fa4coa,Anteiso-C15:0 CoA Anteisopentadecanoyl-CoA + Glycerol 3-phosphate + H+ -> 1-anteisopentadecanoyl-sn-glycerol 3-phosphate (12-methyl-tetradecanoyl, anteiso-C15) + CoA  (cytosol)
   Genes: 548485.3.peg.1170 and 548485.3.peg.1527
   MetaNetX MNXR28666

63. anteisoheptadecanoyl-1-acylglycerol-3-phosphate O-acyltransferase, EC 2.3.1.51
   1-anteisoheptadecanoyl-sn-glycerol 3-phosphate (14-methyl-hexadecanoyl, anteiso-C17) + fa12coa,Anteiso-C17:0 CoA Anteisoheptadecanoyl-CoA -> 1,2-dianteisoheptadecanoyl-sn-glycerol 3-phosphate (14-methyl-hexadecanoyl, anteiso-C17) + CoA  (cytosol)
   Genes: 548485.3.peg.1070
   MetaNetX MNXR28671

64. anteisoheptadecanoyl-phosphatidate cytidylyltransferase, EC 2.7.7.41
   CTP + H+ + 1,2-dianteisoheptadecanoyl-sn-glycerol 3-phosphate (14-methyl-hexadecanoyl, anteiso-C17) -> CDP-1,2-dianteisoheptadecanoylglycerol (14-methyl-hexadecanoyl, anteiso-C17) + Diphosphate  (cytosol)
   Genes: 548485.3.peg.1079
   MetaNetX MNXR80502

65. anteisoheptadecanoyl-CDPdiacylglycerolsn-glycerol-3-phosphate 3-phosphatidyltransferase, EC 2.7.8.5
   CDP-1,2-dianteisoheptadecanoylglycerol (14-methyl-hexadecanoyl, anteiso-C17) + Glycerol 3-phosphate -> CMP + H+ + Phosphatidylglycerophosphate (14-methyl-hexadecanoyl, anteiso-C17)  (cytosol)
   Genes: 548485.3.peg.519
   MetaNetX MNXR28717

66. anteisoheptadecanoyl-Phosphatidylglycerophosphate phosphohydrolase, EC 3.1.3.27
   Phosphatidylglycerophosphate (14-methyl-hexadecanoyl, anteiso-C17) + H2O -> Phosphatidylglycerol (14-methyl-hexadecanoyl, anteiso-C17) + phosphate  (cytosol)
   Genes: 548485.3.peg.1358
   MetaNetX MNXR28723

67. anteisoheptadecanoyl-CDPdiacylglycerol-serine O-phosphatidyltransferase, EC 2.7.8.8
   CDP-1,2-dianteisoheptadecanoylglycerol (14-methyl-hexadecanoyl, anteiso-C17) + L-serine -> CMP + H+ + Phosphatidylserine (14-methyl-hexadecanoyl, anteiso-C17)  (cytosol)
   MetaNetX MNXR28684

68. anteisoheptadecanoyl-phosphatidylserine decarboxylase, EC 4.1.1.65
   Phosphatidylserine (14-methyl-hexadecanoyl, anteiso-C17) + H+ -> Phosphatidylethanolamine (14-methyl-hexadecanoyl, anteiso-C17) + CO2  (cytosol)
   MetaNetX MNXR28690

69. anteisoheptadecanoyl-glycerol-3-phosphate O-acyltransferase, EC 2.3.1.15
   fa12coa,Anteiso-C17:0 CoA Anteisoheptadecanoyl-CoA + Glycerol 3-phosphate -> 1-anteisoheptadecanoyl-sn-glycerol 3-phosphate (14-methyl-hexadecanoyl, anteiso-C17) + CoA  (cytosol)
   Genes: 548485.3.peg.1170 and 548485.3.peg.1527
   MetaNetX MNXR28663

70. diacylglycerol kinase (n-C12:0), EC 2.7.1.107
   1,2-Diacyl-sn-glycerol (didodecanoyl, n-C12:0) + ATP -> ADP + H+ + 1,2-didodecanoyl-sn-glycerol 3-phosphate  (cytosol)
   Genes: 548485.3.peg.1127
   MetaNetX MNXR94179

71. CDP-diacylglycerol synthetase (n-C12:0), EC 2.7.7.41
   CTP + H+ + 1,2-didodecanoyl-sn-glycerol 3-phosphate -> CDP-1,2-didodecanoylglycerol + Diphosphate  (cytosol)
   Genes: 548485.3.peg.1079
   MetaNetX MNXR68647

72. Phosphatidylglycerol synthase (n-C12:0), EC 2.7.8.5
   CDP-1,2-didodecanoylglycerol + Glycerol 3-phosphate -> CMP + H+ + Phosphatidylglycerophosphate (didodecanoyl, n-C12:0)  (cytosol)
   Genes: 548485.3.peg.519
   MetaNetX MNXR69692

73. phosphatidylglycerol phosphate phosphatase (n-C14:0), EC 3.1.3.27
   Phosphatidylglycerophosphate (didodecanoyl, n-C12:0) + H2O -> Phosphatidylglycerol (didodecanoyl, n-C12:0) + phosphate  (cytosol)
   Genes: 548485.3.peg.1358
   MetaNetX MNXR69680

74. diacylglycerol kinase (n-C14:0), EC 2.7.1.107
   1,2-Diacyl-sn-glycerol (ditetradecanoyl, n-C14:0) + ATP -> ADP + H+ + 1,2-ditetradecanoyl-sn-glycerol 3-phosphate  (cytosol)
   Genes: 548485.3.peg.1127
   MetaNetX MNXR94180

75. diacylglycerol kinase (n-C14:1), EC 2.7.1.107
   1,2-Diacyl-sn-glycerol (ditetradec-7-enoyl, n-C14:1) + ATP -> ADP + H+ + 1,2-ditetradec-7-enoyl-sn-glycerol 3-phosphate  (cytosol)
   Genes: 548485.3.peg.1127
   MetaNetX MNXR94181